Cardiolipin Biosynthesis CL(14:0/20:4(5Z,8Z,11Z,14Z)/18:1(9Z)/18:0) (SMP0202105)

Organism: Homo sapiens
Category: Metabolic

Description
Cardiolipin (CL) is an important component of the inner mitochondrial membrane where it constitutes about 20% of the total lipid composition. It is essential for the optimal function of numerous enzymes that are involved in mitochondrial energy metabolism (Wikipedia). Cardiolipin biosynthesis occurs mainly in the mitochondria, but there also exists an alternative synthesis route for CDP-diacylglycerol that takes place in the endoplasmic reticulum. This second route may supplement this pathway. All membrane-localized enzymes are coloured dark green in the image. First, dihydroxyacetone phosphate (or glycerone phosphate) from glycolysis is used by the cytosolic enzyme glycerol-3-phosphate dehydrogenase [NAD(+)] to synthesize sn-glycerol 3-phosphate. Second, the mitochondrial outer membrane enzyme glycerol-3-phosphate acyltransferase esterifies an acyl-group to the sn-1 position of sn-glycerol 3-phosphate to form 1-acyl-sn-glycerol 3-phosphate (lysophosphatidic acid or LPA). Third, the enzyme 1-acyl-sn-glycerol-3-phosphate acyltransferase converts LPA into phosphatidic acid (PA or 1,2-diacyl-sn-glycerol 3-phosphate) by esterifying an acyl-group to the sn-2 position of the glycerol backbone. PA is then transferred to the inner mitochondrial membrane to continue cardiolipin synthesis. Fourth, magnesium-dependent phosphatidate cytidylyltransferase catalyzes the conversion of PA into CDP-diacylglycerol. Fifth, CDP-diacylglycerol--glycerol-3-phosphate 3-phosphatidyltransferase synthesizes phosphatidylglycerophosphate (PGP). Sixth, phosphatidylglycerophosphatase and protein-tyrosine phosphatase dephosphorylates PGP to form phosphatidylglycerol (PG). Last, cardiolipin synthase catalyzes the synthesis of cardiolipin by transferring a phosphatidyl group from a second CDP-diacylglycerol to PG. It requires a divalent metal cation cofactor.

Proteins
Glycerol-3-phosphate dehydrogenase [NAD(+)], cytoplasmic (GPD1, P21695); 1-Acyl-sn-glycerol-3-phosphate acyltransferase epsilon (AGPAT5, Q9NUQ2); Phosphatidate cytidylyltransferase 2 (CDS2, O95674); CDP-diacylglycerol--glycerol-3-phosphate 3-phosphatidyltransferase, mitochondrial (PGS1, Q32NB8); Phosphatidylglycerophosphatase and protein-tyrosine phosphatase 1 (PTPMT1, Q8WUK0); Cardiolipin synthase (CRLS1, Q9UJA2); Glycerol-3-phosphate acyltransferase

Genes in the diagram
GPAM

Metabolites
Arachidonyl-CoA; CDP-DG(14:0/20:4(5Z,8Z,11Z,14Z)); CDP-DG(18:1(9Z)/18:0); Coenzyme A; Cytidine monophosphate; Cytidine triphosphate; Dihydroxyacetone phosphate; Glycerol 3-phosphate; Hydrogen Ion; LysoPA(14:0/0:0); NAD; NADH; PA(14:0/20:4(5Z,8Z,11Z,14Z)); PG(16:0/16:0); PGP(14:0/20:4(5Z,8Z,11Z,14Z)); Phosphate; Pyrophosphate; Tetradecanoyl-CoA ; Water

Reactions among these elements
1. Dihydroxyacetone phosphate + NADH => Glycerol 3-phosphate + NAD; catalyst: Glycerol-3-phosphate dehydrogenase [NAD(+)], cytoplasmic (GPD1)
2. CDP-DG(14:0/20:4(5Z,8Z,11Z,14Z)) + Glycerol 3-phosphate => PGP(14:0/20:4(5Z,8Z,11Z,14Z)) + Cytidine monophosphate; catalyst: CDP-diacylglycerol--glycerol-3-phosphate 3-phosphatidyltransferase, mitochondrial
3. Tetradecanoyl-CoA  + Glycerol 3-phosphate => Coenzyme A + LysoPA(14:0/0:0); catalyst: Glycerol-3-phosphate acyltransferase (GPAM), glycerol-3-phosphate acyltransferase
4. LysoPA(14:0/0:0) + Arachidonyl-CoA => Coenzyme A + PA(14:0/20:4(5Z,8Z,11Z,14Z)); catalyst: 1-Acyl-sn-glycerol-3-phosphate acyltransferase epsilon

References
PMID 16678169, PMID 21173190, PMID 22409430, PMID 16460752, PMID 24549054, PMID 7772607, PMID 14702039, PMID 17974005